Klebsiella_oxytoca_Metacyc (JunGeng/Microbiota-D3): 2-oxoglutarate decarboxylation to succinyl-CoA
Organism: Klebsiella oxytoca
3 reactions and 6 genes.

1. dihydrolipoamide dehydrogenase;dihydrolipoate dehydrogenase;dihydrolipoyltranssuccinylase N6-(dihydrolipoyl)lysine:NAD+ oxidoreductase;dihydrolipoyl dehydrogenase (RXN-7716), EC 1.8.1.4
   NAD+ + Oxo-glutarate-dehydrogenase-DH-lipoyl <=> NADH + Oxo-glutarate-dehydrogenase-lipoyl + H+  (system)
   Genes: WP_000209296.1 or lpdA [WP_004098637.1] or WP_032749104.1 or WP_047722550.1
   Evidence: PMID 13767908, 13471525, 16746974, 10966480

2. 2-oxoglutarate decarboxylase;oxoglutarate dehydrogenase (2OXOGLUTDECARB-RXN), EC 1.2.4.2
   2-oxoglutarate + Oxo-glutarate-dehydrogenase-lipoyl + H+ => CO2 + Oxo-glutarate-dehydro-suc-DH-lipoyl  (system)
   Genes: WP_004130528.1

3. dihydrolipoyltranssuccinylase;dihydrolipoyllysine-residue succinyltransferase (RXN0-1147), EC 2.3.1.61
   Oxo-glutarate-dehydrogenase-DH-lipoyl + succinyl-CoA <=> CoA + Oxo-glutarate-dehydro-suc-DH-lipoyl  (system)
   Genes: WP_032748754.1